Nitrogen metabolism in Bacillus cereus HuB2 9
Subsystem of AGORA2 Bacillus cereus HuB2 9, a genome-scale metabolic model of Bacillus cereus HuB2 9, version 2.01. It holds 6 reactions and 5 genes.

- Cyanate + Water → Carbamate in the cytosol. carbamate hydro-lyase (EC 4.2.1.104), encoded by IGI_RS02260 or WP_001081568.1.
- Carbamate + 2 proton ⇌ Carbon dioxide + Ammonium in the cytosol. carbamate hydro-lyase (EC 4.2.1.104), encoded by WP_001081568.1 or IGI_RS02260.
- Cyanate + proton + Bicarbonate ⇌ Carbamate + Carbon dioxide in the cytosol. Cyanate C-N-lyase, encoded by WP_001081568.1 or IGI_RS02260.
- Water + Nicotinamide adenine dinucleotide + Ammonium ⇌ 2 proton + Hydroxylamine + Nicotinamide adenine dinucleotide - reduced in the cytosol. NADH:hydroxylamine oxidoreductase, encoded by IGI_RS10595 or WP_002093521.1.
- Nicotinamide adenine dinucleotide - reduced + 2 Nitric oxide + 2 O2 → proton + Nicotinamide adenine dinucleotide + 2 Nitrate in the cytosol. nitric oxide dioxygenase (EC 1.14.12.17), encoded by 1053209.3.4053_87.peg.
- Nicotinamide adenine dinucleotide phosphate - reduced + 2 Nitric oxide + 2 O2 → proton + Nicotinamide adenine dinucleotide phosphate + 2 Nitrate in the cytosol. nitric oxide dioxygenase (EC 1.14.12.17), encoded by 1053209.3.4053_87.peg.